AGORA 1.03 Proteus penneri ATCC 35198: Tryptophan metabolism
Organism: Proteus penneri ATCC 35198
14 reactions and 13 genes.

1. 5-Hydroxy-L-Tryptophan Decarboxy-Lyase, EC 4.1.1.28
   5-hydroxy-L-tryptophan + H+ => CO2 + serotonin(1+)  (cytosol)
   Genes: g.1703.peg.536 or g.1703.peg.865

2. 5-Hydroxykynurenamine Decarboxy-Lyase, EC 4.1.1.28
   5-hydroxykynurenine + H+ => 5-Hydroxykynurenamine + CO2  (cytosol)
   Genes: g.1703.peg.865 or g.1703.peg.536

3. Acetyl Coenzyme A C-Acetyltransferase, EC 2.3.1.9
   2 Acetyl-CoA <=> Acetoacetyl-CoA + CoA  (cytosol)
   Genes: (g.1703.peg.3881 or g.1703.peg.1882) or (g.1703.peg.3881 or g.1703.peg.1882)

4. anthranilate synthase, EC 4.1.3.27
   chorismate + L-glutamine => anthranilate + L-glutamate(1-) + H+ + pyruvate  (cytosol)
   Genes: g.1703.peg.3602 and g.1703.peg.3906

5. anthranilate phosphoribosyltransferase, EC 2.4.2.18
   anthranilate + 5-Phospho-alpha-D-ribose 1-diphosphate => Diphosphate + N-(5-Phospho-D-ribosyl)anthranilate  (cytosol)
   Genes: g.1703.peg.3981

6. phosphoribosylanthranilate isomerase, EC 5.3.1.24
   N-(5-Phospho-D-ribosyl)anthranilate <=> 1-(2-Carboxyphenylamino)-1-deoxy-D-ribulose 5-phosphate  (cytosol)
   Genes: g.1703.peg.3625

7. indole-3-glycerol-phosphate synthase, EC 4.1.1.48
   1-(2-Carboxyphenylamino)-1-deoxy-D-ribulose 5-phosphate + H+ => C-(3-Indolyl)-glycerol 3-phosphate + CO2 + H2O  (cytosol)
   Genes: g.1703.peg.3625

8. tryptophan synthase (indoleglycerol phosphate), EC 4.2.1.20
   C-(3-Indolyl)-glycerol 3-phosphate + L-serine => Glyceraldehyde 3-phosphate + H2O + L-tryptophan  (cytosol)
   Genes: (g.1703.peg.3275 and g.1703.peg.3945) or (g.1703.peg.2459 or g.1703.peg.2604)

9. L-Tryptophan Decarboxy-Lyase, EC 4.1.1.28
   H+ + L-tryptophan => CO2 + tryptaminium  (cytosol)
   Genes: g.1703.peg.865 or g.1703.peg.536

10. Tryptophanase (L-tryptophan) irreversible
   H2O + L-tryptophan => Indole + Ammonium + pyruvate  (cytosol)

11. tryptophan synthase (indole), EC 4.2.1.122, 4.2.1.20
   Indole + L-serine => H2O + L-tryptophan  (cytosol)
   Genes: (g.1703.peg.3275 and g.1703.peg.3945) or (g.1703.peg.2459 or g.1703.peg.2604)

12. tryptophan transaminase, EC 2.6.1.27
   2-Oxoglutarate + L-tryptophan <=> L-glutamate(1-) + Indolepyruvate  (cytosol)
   Genes: 471881.3.peg.4427

13. tryptophan synthase (indoleglycerol phosphate), EC 4.1.2.8, 4.2.1.20
   C-(3-Indolyl)-glycerol 3-phosphate => Glyceraldehyde 3-phosphate + Indole  (cytosol)
   Genes: (g.1703.peg.3275 and g.1703.peg.3945) or (g.1703.peg.2604 or g.1703.peg.2459)

14. anthranilate synthase 2, EC 4.1.3.27
   chorismate + Ammonium => anthranilate + H2O + H+ + pyruvate  (cytosol)
   Genes: g.1703.peg.3906 and g.1703.peg.3602

Genes: g.1703.peg.536, g.1703.peg.865, g.1703.peg.3881, g.1703.peg.1882, g.1703.peg.3981, g.1703.peg.3602, g.1703.peg.3906, g.1703.peg.3625, g.1703.peg.3275, g.1703.peg.3945, g.1703.peg.2459, g.1703.peg.2604, 471881.3.peg.4427